Sulfur metabolism in an organism or community that the file does not name
Subsystem of Fluoroquinolone-degrading microbial community (Dengtongchu/Community_gsmm), a genome-scale metabolic model of an organism or community that the file does not name. It holds 13 reactions and 27 genes.
The model file names no subsystems; reactions are grouped by the subsystem or pathway that their identifiers have in BiGG, VMH, KEGG or MetaCyc, so a group may be only a fragment of its pathway.

1. Cyanide sulfurtransferase, EC 2.8.1.1
   Hydrogen cyanide + Thiosulfate => H+ + Sulfite + Thiocyanate  (cytosol)
   Genes: G_MEX5216448_1 [MEX5216448_1_Nitrospira_sp__isolate_NOB03] or G_MEX5216701_1 [MEX5216701_1_Nitrospira_sp__isolate_NOB03]

2. Sulfite reductase (NADPH2), EC 1.8.1.2
   5 H+ + 3 Nicotinamide adenine dinucleotide phosphate - reduced + Sulfite => 3 H2O + Hydrogen sulfide + 3 Nicotinamide adenine dinucleotide phosphate  (cytosol)
   Genes: G_MEX5217888_1 [MEX5217888_1_Nitrospira_sp__isolate_NOB03] or (G_MEX5217888_1 [MEX5217888_1_Nitrospira_sp__isolate_NOB03] and G_MEX5218916_1 [MEX5218916_1_Nitrospira_sp__isolate_NOB03])

3. Cyanide sulfurtransferase (periplasmic), EC 2.8.1.1
   Hydrogen cyanide + Thiosulfate => H+ + Sulfite + Thiocyanate  (periplasm)
   Genes: G_MEX5218328_1 [MEX5218328_1_Nitrospira_sp__isolate_NOB03]

4. Phosphoadenylyl-sulfate reductase (thioredoxin), EC 1.8.4.8
   3'-Phosphoadenylyl sulfate + Reduced thioredoxin => 2 H+ + Adenosine 3',5'-bisphosphate + Sulfite + Oxidized thioredoxin  (cytosol)
   Genes: G_MEX5216441_1 [MEX5216441_1_Nitrospira_sp__isolate_NOB03] or G_MEX5217889_1 [MEX5217889_1_Nitrospira_sp__isolate_NOB03] or G_MEX5219014_1 [MEX5219014_1_Nitrospira_sp__isolate_NOB03] or G_MEX5219153_1 [MEX5219153_1_Nitrospira_sp__isolate_NOB03] or G_MEX5219870_1 [MEX5219870_1_Nitrospira_sp__isolate_NOB03]

5. Cyanide sulfurtransferase, EC 2.8.1.1
   Hydrogen cyanide + Thiosulfate => H+ + Sulfite + Thiocyanate  (cytosol)
   Genes: G_MEX5214233_1 [MEX5214233_1_Nitrospiraceae_bacterium_isolate_NOB01] or G_MEX5215474_1 [MEX5215474_1_Nitrospiraceae_bacterium_isolate_NOB01]

6. Sulfite reductase (NADPH2), EC 1.8.1.2
   5 H+ + 3 Nicotinamide adenine dinucleotide phosphate - reduced + Sulfite => 3 H2O + Hydrogen sulfide + 3 Nicotinamide adenine dinucleotide phosphate  (cytosol)
   Genes: G_MEX5212867_1 [MEX5212867_1_Nitrospiraceae_bacterium_isolate_NOB01]

7. Cyanide sulfurtransferase (periplasmic), EC 2.8.1.1
   Hydrogen cyanide + Thiosulfate => H+ + Sulfite + Thiocyanate  (periplasm)
   Genes: G_MEX5214934_1 [MEX5214934_1_Nitrospiraceae_bacterium_isolate_NOB01]

8. Phosphoadenylyl-sulfate reductase (thioredoxin), EC 1.8.4.8
   3'-Phosphoadenylyl sulfate + Reduced thioredoxin => 2 H+ + Adenosine 3',5'-bisphosphate + Sulfite + Oxidized thioredoxin  (cytosol)
   Genes: G_MEX5212868_1 [MEX5212868_1_Nitrospiraceae_bacterium_isolate_NOB01] or G_MEX5213948_1 [MEX5213948_1_Nitrospiraceae_bacterium_isolate_NOB01] or G_MEX5214549_1 [MEX5214549_1_Nitrospiraceae_bacterium_isolate_NOB01] or G_MEX5215935_1 [MEX5215935_1_Nitrospiraceae_bacterium_isolate_NOB01]

9. Cyanide sulfurtransferase, EC 2.8.1.1
   Hydrogen cyanide + Thiosulfate => H+ + Sulfite + Thiocyanate  (cytosol)
   Genes: G_MEX5280080_1 [MEX5280080_1_Nitrospiraceae_bacterium_isolate_NOB02]

10. Sulfite reductase (NADPH2), EC 1.8.1.2
   5 H+ + 3 Nicotinamide adenine dinucleotide phosphate - reduced + Sulfite => 3 H2O + Hydrogen sulfide + 3 Nicotinamide adenine dinucleotide phosphate  (cytosol)
   Genes: G_MEX5280474_1 [MEX5280474_1_Nitrospiraceae_bacterium_isolate_NOB02] or G_MEX5281795_1 [MEX5281795_1_Nitrospiraceae_bacterium_isolate_NOB02] or (G_MEX5280474_1 [MEX5280474_1_Nitrospiraceae_bacterium_isolate_NOB02] and G_MEX5281795_1 [MEX5281795_1_Nitrospiraceae_bacterium_isolate_NOB02])

11. Cyanide sulfurtransferase (periplasmic), EC 2.8.1.1
   Hydrogen cyanide + Thiosulfate => H+ + Sulfite + Thiocyanate  (periplasm)
   Genes: G_MEX5280200_1 [MEX5280200_1_Nitrospiraceae_bacterium_isolate_NOB02] or G_MEX5282175_1 [MEX5282175_1_Nitrospiraceae_bacterium_isolate_NOB02]

12. FMNH2-dependent monooxygenase (methanesulfonate), EC 1.14.14.34, 1.14.14.5
   Reduced FMN + Methanesulfonate + O2 => Formaldehyde + FMN C17H19N4O9P + H2O + H+ + Sulfite  (cytosol)

13. Phosphoadenylyl-sulfate reductase (thioredoxin), EC 1.8.4.8
   3'-Phosphoadenylyl sulfate + Reduced thioredoxin => 2 H+ + Adenosine 3',5'-bisphosphate + Sulfite + Oxidized thioredoxin  (cytosol)
   Genes: G_MEX5280910_1 [MEX5280910_1_Nitrospiraceae_bacterium_isolate_NOB02] or G_MEX5281794_1 [MEX5281794_1_Nitrospiraceae_bacterium_isolate_NOB02] or G_MEX5282148_1 [MEX5282148_1_Nitrospiraceae_bacterium_isolate_NOB02] or G_MEX5282584_1 [MEX5282584_1_Nitrospiraceae_bacterium_isolate_NOB02]